Fatty acid activation in Acinetobacter baumannii AB030
Subsystem of EMBL GEMs Acinetobacter baumannii AB030, a genome-scale metabolic model of Acinetobacter baumannii AB030. It holds 5 reactions and 2 genes.
The model file names no subsystems; reactions are grouped by the subsystem or pathway that their identifiers have in BiGG, VMH, KEGG or MetaCyc, so a group may be only a fragment of its pathway.

1. Fatty acid  CoA ligase  hexadecanoate, EC 6.2.1.3
   ATP + Coenzyme A + Hexadecanoate (n-C16:0) → AMP + Palmitoyl-CoA (n-C16:0CoA) + Diphosphate  (cytosol)
   Genes: WP_001183741.1 or WP_024437318.1

2. Fatty acid  CoA ligase  hexadecenoate
   ATP + Coenzyme A + Hexadecenoate (n-C16:1) → AMP + Hexadecenoyl-CoA (n-C16:1CoA) + Diphosphate  (cytosol)
   Genes: WP_001183741.1 or WP_024437318.1

3. Fatty acid  CoA ligase  octadecanoate, EC 6.2.1.3
   ATP + Coenzyme A + Octadecanoate (n-C18:0) → AMP + Diphosphate + Stearoyl-CoA (n-C18:0CoA)  (cytosol)
   Genes: WP_024437318.1

4. Fatty acid  CoA ligase  octadecenoate
   ATP + Coenzyme A + Octadecenoate (n-C18:1) → AMP + Octadecenoyl-CoA (n-C18:1CoA) + Diphosphate  (cytosol)
   Genes: WP_001183741.1 or WP_024437318.1

5. Fatty-acid--CoA ligase (octanoate), EC 6.2.1.3
   ATP + Coenzyme A + Octanoate (n-C8:0) → AMP + Octanoyl-CoA (n-C8:0CoA) + Diphosphate  (cytosol)
   Genes: WP_024437318.1